Starch and sucrose metabolism in Bacillus cereus BAG6O 1
Subsystem of AGORA2 Bacillus cereus BAG6O 1, a genome-scale metabolic model of Bacillus cereus BAG6O 1, version 2.01. It holds 24 reactions and 23 genes.

- 8 H2O + starch, structure 1 (1,6-{7[1,4-Glc], 4[1,4-Glc]}) => 8 D-glucose + starch, structure 2 (1,6-{2[1,4-Glc], [1,4-Glc]}) in the extracellular space. Alpha-Amylase, Extracellular (Strch1 -> Strch2), no gene assigned. MetaNetX MNXR95832.
- H2O + starch, structure 2 (1,6-{2[1,4-Glc], [1,4-Glc]}) => D-glucose + Maltose in the extracellular space. Oligo-1, 6-Glucosidase (Strch2 ->Strch3), Extracellular, no gene assigned. MetaNetX MNXR102084.
- glycogen, structure 2 (glycogenin-1,6-{7[1,4-Glc], 4[1,4-Glc]}) + 8 H2O => 8 D-glucose + glycogen, structure 4 (glycogenin-1,6-{2[1,4-Glc], [1,4-Glc]}) in the extracellular space. Alpha-Amylase, Extracellular (Glygn2 -> Glygn4), no gene assigned. MetaNetX MNXR95833.
- glycogen, structure 4 (glycogenin-1,6-{2[1,4-Glc], [1,4-Glc]}) + H2O => D-glucose + glycogen, structure 5 (glycogenin-2[1,4-Glc]) in the extracellular space. Oligo-1, 6-Glucosidase (Glygn4 -> Glygn5), Extracellular, no gene assigned. MetaNetX MNXR102083.
- glycogen, structure 5 (glycogenin-2[1,4-Glc]) + H2O => Tyr-194 of apo-glycogenin protein (primer for glycogen synthesis) + Maltose in the extracellular space. Glucoamylase, Extracellular (Glygn5 -> Malt), no gene assigned. MetaNetX MNXR100033.
- cellobiose + H2O => 2 D-glucose in the cytosol. 1,4-beta-D-Glucan glucohydrolase (EC 3.2.1.21), encoded by IEK_RS12600 or IEK_RS22030. MetaNetX MNXR6106.
- H2O + alpha-Methyl-D-glucoside <=> D-glucose + methanol in the cytosol. beta-glucosidase (methyl-alpha-D-glucoside) (EC 3.2.1.21), encoded by IEK_RS22030 or IEK_RS12600. MetaNetX MNXR94312.
- H2O + beta-Methylglucoside <=> D-glucose + methanol in the cytosol. beta-glucosidase (EC 3.2.1.21), encoded by IEK_RS12600 or IEK_RS22030. MetaNetX MNXR94313.
- 2 Sucrose <=> 1F-beta-D-Fructosylsucrose + D-glucose in the cytosol. Sucrose:sucrose 1F-beta-D-fructosyltransferase, encoded by IEK_RS04250 or WP_001110354.1 or IEK_RS23775 or WP_000658377.1.
- Dextrin + 5 H2O => 6 D-glucose in the cytosol. Maltodextrin glucosidase (dextrin) (EC 3.2.1.20), encoded by WP_001044719.1 or IEK_RS07635 or WP_000415210.1. MetaNetX MNXR94314.
- ADP alpha-D-glucoside(2-) => ADP + Glycogen + H+ in the cytosol. glycogen synthase (ADPGlc) (EC 2.4.1.21), encoded by IEK_RS03365. MetaNetX MNXR80378.
- Glycogen + phosphate => D-Glucose 1-phosphate in the cytosol. glycogen phosphorylase, encoded by IEK_RS03370 or WP_000494072.1. MetaNetX MNXR93939.
- 3-Phospho-D-glyceroyl phosphate + D-Glucose 1-phosphate => 3-Phospho-D-glycerate + Alpha-D-Glucose 1,6-bisphosphate in the cytosol. 3 phospho D glyceroyl phosphate alpha D glucose 1 phosphate 6 phosphotransferase, encoded by IEK_RS04710.
- CTP + D-Glucose 1-phosphate + H+ <=> CDPglucose + Diphosphate in the cytosol. Glucose-1-phosphate cytidylyltransferase (EC 2.7.7.33), encoded by IEK_RS10955 or WP_000648794.1. MetaNetX MNXR71287.
- 2 D-Glucose 1-phosphate + H+ => Alpha-D-Glucose 1,6-bisphosphate + D-glucose in the cytosol. D Glucose 1 phosphate D glucose 1 phosphate 6 phosphotransferase irreversible, encoded by WP_001227498.1.
- H2O + Isomaltose, Brachiose => 2 D-glucose in the cytosol. Isomaltose 6-alpha-D-glucanohydrolase (EC 3.2.1.10), encoded by IEK_RS07635 or WP_000415210.1 or WP_001044719.1. MetaNetX MNXR93734.
- H2O + maltoheptaose => D-glucose + Maltohexaose in the cytosol. Maltodextrin glucosidase (maltoheptaose) (EC 3.2.1.1), encoded by WP_001044719.1 or IEK_RS07635 or WP_000415210.1. MetaNetX MNXR94230.
- H2O + Maltohexaose => D-glucose + maltopentaose in the cytosol. Maltodextrin glucosidase (maltohexaose) (EC 3.2.1.1), encoded by WP_001044719.1 or IEK_RS07635 or WP_000415210.1. MetaNetX MNXR94229.
- H2O + maltopentaose => D-glucose + Maltotetraose in the cytosol. Maltodextrin glucosidase (maltopentaose) (EC 3.2.1.1), encoded by WP_001044719.1 or IEK_RS07635 or WP_000415210.1. MetaNetX MNXR93798.
- H2O + Maltotetraose => D-glucose + maltotriose in the cytosol. Maltodextrin glucosidase (maltotetraose) (EC 3.2.1.1), encoded by WP_000415210.1 or IEK_RS07635 or WP_001044719.1. MetaNetX MNXR94228.
- H2O + maltotriose => D-glucose + Maltose in the cytosol. Maltodextrin Glucosidase (Maltotriose) (EC 3.2.1.20), encoded by IEK_RS07635 or WP_000415210.1 or WP_001044719.1. MetaNetX MNXR101619.
- H2O + Maltose => 2 D-glucose in the cytosol. Alpha-Glucosidase (EC 3.2.1.20), encoded by (WP_000415210.1 or IEK_RS07635 or WP_001044719.1) or IEK_RS24695. KEGG R00028; MetaNetX MNXR101350.
- Acetyl-CoA + Maltose <=> Acetyl-maltose + CoA in the cytosol. maltose O-acetyltransferase (EC 2.3.1.79), encoded by (WP_002049131.1 or IEK_RS04385 or IEK_RS11040 or WP_000845607.1) or IEK_RS14990. MetaNetX MNXR3392.
- H2O + alpha,alpha-Trehalose 6-phosphate => D-Glucose 6-phosphate + D-glucose in the cytosol. trehalose-6-phosphate hydrolase (EC 3.2.1.93), encoded by IEK_RS23615. MetaNetX MNXR93690.

Genes: IEK_RS12600, IEK_RS22030, WP_001044719.1, IEK_RS07635, WP_000415210.1, IEK_RS04710, IEK_RS10955, WP_000648794.1, WP_001227498.1, IEK_RS03370, WP_000494072.1, IEK_RS03365, IEK_RS24695, WP_002049131.1, IEK_RS04385, IEK_RS11040, WP_000845607.1, IEK_RS14990, IEK_RS04250, WP_001110354.1, IEK_RS23775, WP_000658377.1, IEK_RS23615